One subsystem of bigg_universe (cdanielmachado/carveme), a genome-scale metabolic model of an organism or community that the file does not name: 14 reactions.
The model file names no subsystems; reactions are grouped by the subsystem or pathway that their identifiers have in BiGG, VMH, KEGG or MetaCyc, so a group may be only a fragment of its pathway.

1. ATP:FMN adenylyltransferase, EC 2.7.7.2
   ATP + FMN C17H19N4O9P + 2 H+ <-> FAD + Diphosphate  (cytosol)
   Rhea 17237, 17238; KEGG R00161; MetaNetX MNXR95501

2. 3,4-Dihydroxy-2-butanone-4-phosphate synthase, EC 4.1.99.12
   D-Ribulose 5-phosphate <-> 3,4-dihydroxy-2-butanone 4-phosphate + Formate + H+  (chloroplast)

3. 6,7-dimethyl-8-ribityllumazine synthase
   4-(1-D-Ribitylamino)-5-aminouracil + 3,4-dihydroxy-2-butanone 4-phosphate <-> 6,7-Dimethyl-8-(1-D-ribityl)lumazine + 2 H2O + Phosphate  (chloroplast)

4. Riboflavin synthase
   2 6,7-Dimethyl-8-(1-D-ribityl)lumazine <-> 4-(1-D-Ribitylamino)-5-aminouracil + Riboflavin C17H20N4O6  (chloroplast)

5. FMN acid phosphatase
   FMN C17H19N4O9P + H2O <-> Phosphate + Riboflavin C17H20N4O6  (chloroplast)

6. Riboflavin kinase, EC 2.7.1.26
   ATP + Riboflavin C17H20N4O6 <-> ADP + FMN C17H19N4O9P + H+  (chloroplast)

7. FAD diphosphatase, EC 3.6.1.18, 3.6.1.9
   FAD + H2O <-> AMP + FMN C17H19N4O9P + 2 H+  (chloroplast)

8. FMN adenylyltransferase, EC 2.7.7.2
   ATP + FMN C17H19N4O9P + H+ <-> FAD + Diphosphate  (chloroplast)

9. GTP cyclohydrolase II
   GTP + 3 H2O <-> 2,5-Diamino-6-(ribosylamino)-4-(3H)-pyrimidinone 5'-phosphate + Formate + 2 H+ + Diphosphate  (chloroplast)

10. Diaminohydroxyphosphoribosylaminopyrimidine deaminase
   2,5-Diamino-6-(ribosylamino)-4-(3H)-pyrimidinone 5'-phosphate + H2O + H+ <-> 5-Amino-6-(5'-phosphoribosylamino)uracil + Ammonium  (chloroplast)

11. FAD reductase (NADPH)
   FAD + H+ + NADPH <-> FADH2 + NADP+  (chloroplast)

12. FMN reductase NADPH dependent
   FMN C17H19N4O9P + 2 H+ + NADPH <-> Reduced FMN + NADP+  (cytosol)

13. 5,6-dimethylbenzimidazole synthase
   Reduced FMN + H+ + NADH + O2 <-> Dialurate + 5,6-Dimethylbenzimidazole + D-Erythrose 4-phosphate + H2O + NAD+  (cytosol)

14. Riboflavin synthase
   2 6,7-Dimethyl-8-(1-D-ribityl)lumazine <-> 4-(1-D-Ribitylamino)-5-aminouracil + H+ + Riboflavin C17H20N4O6  (cytosol)

Subsystem: Cofactor biosynthesis: Riboflavin biosynthesis